Path2Models BMID000000140900: genome-scale metabolic model of Hyphomicrobium denitrificans (strain ATCC 51888 / DSM 1869 / NCIB 11706 / TK 0415)
Generated automatically from KEGG and MetaCyc with the SuBliMinaL Toolbox for the Path2Models project (PMID 24180668). The file also holds 1779 placeholder transport steps without genes, one for each metabolite, which are not listed.

The model has 1818 reactions, 3497 metabolites and 1364 genes. Metabolites by compartment: intracellular 1732, extracellular 1732, biomass 33.
The model assigns no subsystems; reactions are grouped by the KEGG pathway of their KEGG reaction, so a group may be only a fragment of its pathway. Arrows are two-way because the pipeline did not curate directions.

Subsystems (reactions, genes):
- Reactions with no subsystem: 670, 471
- Purine metabolism: 80, 98
- Arginine and proline metabolism: 61, 73
- Pyrimidine metabolism: 57, 64
- Porphyrin and chlorophyll metabolism: 57, 67
- Pyruvate metabolism: 44, 61
- Fatty acid biosynthesis: 44, 23
- Glycolysis / Gluconeogenesis: 41, 56
- Glyoxylate and dicarboxylate metabolism: 40, 76
- Methane metabolism: 37, 106
- Carbon fixation pathways in prokaryotes: 37, 85
- Glycine, serine and threonine metabolism: 34, 58
- Cysteine and methionine metabolism: 34, 41
- Fatty acid degradation: 31, 16
- Alanine, aspartate and glutamate metabolism: 31, 53
- Phenylalanine, tyrosine and tryptophan biosynthesis: 31, 33
- Amino sugar and nucleotide sugar metabolism: 29, 34
- Nitrogen metabolism: 28, 46
- Folate biosynthesis: 27, 27
- Citrate cycle (TCA cycle): 26, 35
- One carbon pool by folate: 26, 30
- Aminoacyl-tRNA biosynthesis: 26, 52
- Butanoate metabolism: 24, 36
- Valine, leucine and isoleucine biosynthesis: 24, 22
- Vitamin B6 metabolism: 24, 18
- Glycerophospholipid metabolism: 23, 28
- Valine, leucine and isoleucine degradation: 22, 26
- Carbon fixation in photosynthetic organisms: 21, 34
- Fatty acid elongation: 21, 12
- Pentose phosphate pathway: 20, 25
- Propanoate metabolism: 20, 28
- Nicotinate and nicotinamide metabolism: 20, 21
- Ubiquinone and other terpenoid-quinone biosynthesis: 19, 15
- Pantothenate and CoA biosynthesis: 19, 30
- Lysine biosynthesis: 18, 27
- Histidine metabolism: 18, 23
- Terpenoid backbone biosynthesis: 17, 25
- Lysine degradation: 16, 19
- Glutathione metabolism: 16, 22
- Biotin metabolism: 16, 24
- Fructose and mannose metabolism: 15, 16
- Peptidoglycan biosynthesis: 15, 20
- Tryptophan metabolism: 13, 16
- Sulfur metabolism: 13, 25
- Phenylalanine metabolism: 13, 12
- Lipopolysaccharide biosynthesis: 12, 14
- Riboflavin metabolism: 12, 18
- Starch and sucrose metabolism: 11, 16
- Biosynthesis of unsaturated fatty acids: 11, 21
- Thiamine metabolism: 11, 18
- alpha-Linolenic acid metabolism: 10, 8
- Selenocompound metabolism: 9, 16
- C5-Branched dibasic acid metabolism: 8, 10
- beta-Alanine metabolism: 8, 10
- D-Glutamine and D-glutamate metabolism: 7, 25
- Geraniol degradation: 7, 2
- Streptomycin biosynthesis: 7, 11
- Inositol phosphate metabolism: 6, 8
- Galactose metabolism: 6, 8
- Chlorocyclohexane and chlorobenzene degradation: 6, 4
- Lipoic acid metabolism: 6, 3
- Steroid degradation: 6, 0
- Aminobenzoate degradation: 5, 6
- Taurine and hypotaurine metabolism: 5, 17
- Tyrosine metabolism: 5, 5
- Cyanoamino acid metabolism: 5, 10
- Chloroalkane and chloroalkene degradation: 5, 4
- Limonene and pinene degradation: 5, 3
- Sesquiterpenoid and triterpenoid biosynthesis: 5, 4
- Pentose and glucuronate interconversions: 4, 7
- Benzoate degradation: 4, 11
- Tropane, piperidine and pyridine alkaloid biosynthesis: 4, 3
- Bisphenol degradation: 4, 1
- Polyketide sugar unit biosynthesis: 4, 6
- Glycerolipid metabolism: 4, 7
- Toluene degradation: 4, 7
- Naphthalene degradation: 4, 1
- Carotenoid biosynthesis: 4, 5
- Styrene degradation: 4, 2
- Ascorbate and aldarate metabolism: 3, 3
- Synthesis and degradation of ketone bodies: 3, 5
- Glucosinolate biosynthesis: 3, 2
- D-Arginine and D-ornithine metabolism: 3, 1
- D-Alanine metabolism: 3, 5
- Arachidonic acid metabolism: 3, 3
- Sphingolipid metabolism: 3, 4
- Polycyclic aromatic hydrocarbon degradation: 3, 2
- Xylene degradation: 3, 3
- Steroid biosynthesis: 3, 2
- Novobiocin biosynthesis: 2, 5
- Isoquinoline alkaloid biosynthesis: 2, 3
- Caprolactam degradation: 2, 4
- Fluorobenzoate degradation: 2, 2
- Phosphonate and phosphinate metabolism: 2, 2
- Dioxin degradation: 2, 4
- Primary bile acid biosynthesis: 2, 2
- Butirosin and neomycin biosynthesis: 2, 7
- Atrazine degradation: 1, 4
- Benzoxazinoid biosynthesis: 1, 3
- Biosynthesis of vancomycin group antibiotics: 1, 2
- Tetracycline biosynthesis: 1, 4
- Aflatoxin biosynthesis: 1, 4
- Zeatin biosynthesis: 1, 1
- N-Glycan biosynthesis: 1, 1
- Biosynthesis of siderophore group nonribosomal peptides: 1, 1
- Stilbenoid, diarylheptanoid and gingerol biosynthesis: 1, 1
- Biosynthesis of ansamycins: 1, 1
- Linoleic acid metabolism: 1, 3
- Retinol metabolism: 1, 3
- Biosynthesis of type II polyketide products: 1, 3
- Drug metabolism - other enzymes: 1, 1

Biomass reaction BIOMASS_REACTION: glycine + L-tyrosine zwitterion + L-aspartate(1-) + L-lysinium(1+) + L-threonine zwitterion + L-isoleucine zwitterion + L-leucine zwitterion + L-valine zwitterion + L-argininium(1+) + L-asparagine zwitterion + glutamate(1-) + L-glutamine zwitterion + L-proline + L-histidine zwitterion + L-alanine zwitterion + L-serine + L-cysteine zwitterion + L-methionine zwitterion + L-phenylalanine + L-tryptophan zwitterion + AMP + GMP(3-) + CMP + UMP(2-) + dAMP + dGMP(2-) + dCMP(2-) + dTMP + glycogen + ATP => ADP + phosphate + biomass